EMBL GEMs Selenomonas sputigena ATCC 35185: Purine and Pyrimidine Biosynthesis
Organism: Selenomonas sputigena ATCC 35185
22 reactions and 21 genes.
The model file names no subsystems; reactions are grouped by the subsystem or pathway that their identifiers have in BiGG, VMH, KEGG or MetaCyc, so a group may be only a fragment of its pathway.

1. Adenylosuccinate synthase (ADSS), EC 6.3.4.4
   L-Aspartate + GTP + IMP -> N6-(1,2-Dicarboxyethyl)-AMP + GDP + 2 H+ + Phosphate  (cytosol)
   Genes: WP_006192565.1

2. Adenylsuccinate lyase (ADSL1r), EC 4.3.2.2
   N6-(1,2-Dicarboxyethyl)-AMP <-> AMP + Fumarate  (cytosol)
   Genes: WP_006192564.1

3. Adenylosuccinate lyase (ADSL2r), EC 4.3.2.2
   (S)-2-[5-Amino-1-(5-phospho-D-ribosyl)imidazole-4-carboxamido]succinate <-> 5-Amino-1-(5-Phospho-D-ribosyl)imidazole-4-carboxamide + Fumarate  (cytosol)
   Genes: WP_006192564.1

4. Phosphoribosylaminoimidazolecarboxamide formyltransferase (AICART), EC 2.1.2.3
   10-Formyltetrahydrofolate + 5-Amino-1-(5-Phospho-D-ribosyl)imidazole-4-carboxamide <-> 5-Formamido-1-(5-phospho-D-ribosyl)imidazole-4-carboxamide + 5,6,7,8-Tetrahydrofolate  (cytosol)
   Genes: WP_006190835.1 or WP_006192618.1

5. IMP cyclohydrolase (IMPC), EC 3.5.4.10
   H2O + IMP <-> 5-Formamido-1-(5-phospho-D-ribosyl)imidazole-4-carboxamide  (cytosol)
   Genes: WP_006190835.1 or WP_006192618.1

6. Phosphoribosylglycinamide formyltransferase (GARFT), EC 2.1.2.2
   10-Formyltetrahydrofolate + N1-(5-Phospho-D-ribosyl)glycinamide <-> N2-Formyl-N1-(5-phospho-D-ribosyl)glycinamide + H+ + 5,6,7,8-Tetrahydrofolate  (cytosol)
   Genes: WP_006190837.1

7. Phosphoribosylformylglycinamidine synthase (PRFGS), EC 6.3.5.3
   ATP + N2-Formyl-N1-(5-phospho-D-ribosyl)glycinamide + L-Glutamine + H2O -> ADP + 2-(Formamido)-N1-(5-phospho-D-ribosyl)acetamidine + L-Glutamate + H+ + Phosphate  (cytosol)
   Genes: WP_013740907.1

8. Phosphoribosylaminoimidazole synthase (PRAIS), EC 6.3.3.1
   ATP + 2-(Formamido)-N1-(5-phospho-D-ribosyl)acetamidine -> ADP + 5-amino-1-(5-phospho-D-ribosyl)imidazole + 2 H+ + Phosphate  (cytosol)
   Genes: WP_006190838.1

9. Phosphoribosylaminoimidazole carboxylase (AIRC2), EC 6.3.4.18
   5-amino-1-(5-phospho-D-ribosyl)imidazole + ATP + Bicarbonate -> 5-phosphoribosyl-5-carboxyaminoimidazole + ADP + H+ + Phosphate  (cytosol)
   Genes: WP_006191962.1

10. Phosphoribosylaminoimidazole carboxylase (mutase rxn) (AIRC3), EC 5.4.99.18
   5-amino-1-(5-phospho-D-ribosyl)imidazole-4-carboxylate <-> 5-phosphoribosyl-5-carboxyaminoimidazole  (cytosol)
   Genes: WP_006191962.1

11. Aspartate carbamoyltransferase (ASPCT), EC 2.1.3.2
   L-Aspartate + Carbamoyl phosphate -> N-Carbamoyl-L-aspartate + H+ + Phosphate  (cytosol)
   Genes: WP_013740737.1

12. Dihydroorotase (DHORTS), EC 3.5.2.3
   (S)-Dihydroorotate + H2O <-> N-Carbamoyl-L-aspartate + H+  (cytosol)
   Genes: WP_006190954.1

13. CTP synthase (glutamine) (CTPS2), EC 6.3.4.2
   ATP + L-Glutamine + H2O + UTP -> ADP + CTP + L-Glutamate + 2 H+ + Phosphate  (cytosol)
   Genes: WP_009645692.1

14. Dihydroorotic acid (menaquinone-8) (DHORD5)
   (S)-Dihydroorotate + Menaquinone 8 -> Menaquinol 8 + Orotate  (cytosol)
   Genes: WP_006190859.1 and WP_006190860.1

15. Orotate phosphoribosyltransferase (ORPT), EC 2.4.2.10
   Orotidine 5'-phosphate + Diphosphate <-> Orotate + 5-Phospho-alpha-D-ribose 1-diphosphate  (cytosol)
   Genes: WP_006190945.1

16. Glutamine phosphoribosyldiphosphate amidotransferase (GLUPRT), EC 2.4.2.14
   L-Glutamine + H2O + 5-Phospho-alpha-D-ribose 1-diphosphate -> L-Glutamate + Diphosphate + 5-Phospho-beta-D-ribosylamine  (cytosol)
   Genes: WP_006193489.1

17. Phosphoribosylglycinamide synthase (PRAGSr), EC 6.3.4.13
   ATP + Glycine + 5-Phospho-beta-D-ribosylamine <-> ADP + N1-(5-Phospho-D-ribosyl)glycinamide + H+ + Phosphate  (cytosol)
   Genes: WP_006190829.1

18. IMP dehydrogenase (IMPD), EC 1.1.1.205
   H2O + IMP + Nicotinamide adenine dinucleotide -> H+ + Nicotinamide adenine dinucleotide - reduced + Xanthosine 5'-phosphate  (cytosol)
   Genes: WP_006193102.1

19. GMP synthase (GMPS2), EC 6.3.5.2
   ATP + L-Glutamine + H2O + Xanthosine 5'-phosphate -> AMP + L-Glutamate + GMP + 2 H+ + Diphosphate  (cytosol)
   Genes: WP_006193367.1

20. Guanylate kinase  GMPdATP (GK2), EC 2.7.4.8
   DATP + GMP <-> DADP + GDP  (cytosol)
   Genes: WP_006191406.1

21. Orotidine-5'-phosphate decarboxylase (OMPDC), EC 4.1.1.23
   H+ + Orotidine 5'-phosphate -> CO2 + UMP  (cytosol)
   Genes: WP_006190948.1

22. Phosphoribosylaminoimidazolesuccinocarboxamide synthase (PRASCSi), EC 6.3.2.6
   5-amino-1-(5-phospho-D-ribosyl)imidazole-4-carboxylate + L-Aspartate + ATP -> (S)-2-[5-Amino-1-(5-phospho-D-ribosyl)imidazole-4-carboxamido]succinate + ADP + H+ + Phosphate  (cytosol)
   Genes: WP_006190840.1